One subsystem of output (mishakula-group/BioEMMA_article), a genome-scale metabolic model of an organism or community that the file does not name: 6 reactions and 3 genes.

reaction | equation | compartment | EC | gene rule | PMID
Nicotinate-nucleotide:dimethylbenzimidazole phospho-D-ribosyltransferase | Nicotinate ribonucleotide + Dimethylbenzimidazole <-> H+ + Niacin + alpha-Ribazole 5'-phosphate | cytosol | 2.4.2.21 | BJKHBEAE_00003 | -
alpha-ribazole 5-phosphate phosphatase | H2O + alpha-Ribazole 5'-phosphate -> Phosphate + alpha-Ribazole | cytosol | 3.1.3.73 | BJKHBEAE_03141 | -
Adenosylcobalamin 5'-phosphate synthase | alpha-Ribazole + Adenosylcobinamide-GDP <-> H+ + GMP + Calomide | cytosol | 2.7.8.26 | BJKHBEAE_00002 | -
Nicotinate-nucleotide 5-hydroxybenzimidazole phosphoribosyltransferase | Nicotinate ribonucleotide + 5-hydroxybenzimidazole -> H+ + Niacin + N1-(5-Phospho-alpha-D-ribosyl)-5-hydroxybenzimidazole | cytosol | 2.4.2.21 | BJKHBEAE_00003 | -
adenosylcobinamide-GDP ribazoletransferase | Adenosylcobinamide-GDP + N1-(5-Phospho-alpha-D-ribosyl)-5-hydroxybenzimidazole -> H+ + GMP + Coalpha-[alpha-(5-hydroxybenzimidazolyl)]-Cobeta-adenosylcobamide 5'-phosphate | cytosol | 2.7.8.26 | BJKHBEAE_00002 | -
adenosylcobalamin/?-ribazole phosphatase | H2O + Coalpha-[alpha-(5-hydroxybenzimidazolyl)]-Cobeta-adenosylcobamide 5'-phosphate -> Phosphate + Coalpha-[alpha-(5-hydroxybenzimidazolyl)]-Cobeta-adenosylcobamide | cytosol | 3.1.3.73 | BJKHBEAE_03141 | -

Subsystem: 5-methoxy-6-methylbenzimidazolyl adenosylcobamide biosynthesis from adenosylcobinamide-GDP